One subsystem of blankName (saracardoso/Metabolic_Models), a genome-scale metabolic model of Homo sapiens: 4034 reactions and 586 genes (part 2 of 21).

166. MAR06223
   GSH [cytosol] + HCO3- [cytosol] + leukotriene F4 [extracellular] <=> GSH [extracellular] + HCO3- [extracellular] + leukotriene F4 [cytosol]
   Genes: SLCO2A1
   Evidence: PMID 11076394, 11076396, 14579113

167. MAR06227
   GSH [cytosol] + HCO3- [cytosol] + prostaglandin B2 [extracellular] <=> GSH [extracellular] + HCO3- [extracellular] + prostaglandin B2 [cytosol]
   Genes: SLCO2A1
   Evidence: PMID 11076394, 11076396, 14579113

168. MAR06235
   GSH [cytosol] + HCO3- [cytosol] + prostaglandin F1alpha [extracellular] <=> GSH [extracellular] + HCO3- [extracellular] + prostaglandin F1alpha [cytosol]
   Genes: SLCO2A1
   Evidence: PMID 11076394, 11076396, 14579113

169. Bicarbonate Transport (HCl/ (Hcl/NaHCO3 Exchange)
   chloride [cytosol] + H+ [cytosol] + HCO3- [extracellular] + Na+ [extracellular] <=> chloride [extracellular] + H+ [extracellular] + HCO3- [cytosol] + Na+ [cytosol]
   Genes: SLC4A8 or SLC4A10
   Evidence: PMID 14722772

170. MAR04956
   2 chloride [extracellular] + K+ [extracellular] + Na+ [extracellular] => 2 chloride [cytosol] + K+ [cytosol] + Na+ [cytosol]
   Genes: SLC12A2 or SLC12A1
   Evidence: PMID 12739168, 8640224

171. MAR05990
   chloride [cytosol] + K+ [cytosol] => chloride [extracellular] + K+ [extracellular]
   Genes: SLC12A7 or SLC12A4 or SLC12A5 or SLC12A6
   Evidence: PMID 12739168, 8663127

172. MAR05454
   chloride [extracellular] + 2 Na+ [extracellular] + taurine [extracellular] => chloride [cytosol] + 2 Na+ [cytosol] + taurine [cytosol]
   Genes: SLC6A6
   Evidence: PMID 12719981

173. Betaine Transport by Bgt
   betaine [extracellular] + chloride [extracellular] + Na+ [extracellular] <=> betaine [cytosol] + chloride [cytosol] + Na+ [cytosol]
   Genes: SLC6A12

174. MAR08890
   betaine [cytosol] => betaine [mitochondria] Closed in the default model.

175. GABA Transport by Bgt
   4-aminobutyrate [extracellular] + chloride [extracellular] + Na+ [extracellular] <=> 4-aminobutyrate [cytosol] + chloride [cytosol] + Na+ [cytosol]
   Genes: SLC6A12

176. MAR07738
   3 4-aminobutyrate [cytosol] + ATP [cytosol] + H2O [cytosol] => 3 4-aminobutyrate [extracellular] + ADP [cytosol] + H+ [cytosol] + Pi [cytosol]
   Genes: SLC32A1 Closed in the default model.

177. MAR04691
   4-aminobutyrate [extracellular] + 2 Na+ [extracellular] => 4-aminobutyrate [cytosol] + 2 Na+ [cytosol]
   Genes: SLC6A13 or SLC6A12 or SLC6A11 or SLC6A1 Closed in the default model.

178. MAR04692
   4-aminobutyrate [cytosol] <=> 4-aminobutyrate [mitochondria]

179. GABA Secretion via Secretory Vesicle (ATP Driven)
   4-aminobutyrate [cytosol] + ATP [cytosol] + H2O [cytosol] => 4-aminobutyrate [extracellular] + ADP [cytosol] + H+ [cytosol] + Pi [cytosol]
   Genes: SLC32A1
   Evidence: PMID 12750892, 15383652 Closed in the default model.

180. MAR08354
   4-aminobutyrate [extracellular] + H+ [extracellular] => 4-aminobutyrate [cytosol] + H+ [cytosol]
   Genes: SLC36A1 Closed in the default model.

181. MAR09604
   4-aminobutyrate [extracellular] + 2 chloride [extracellular] + 3 Na+ [extracellular] => 4-aminobutyrate [cytosol] + 2 chloride [cytosol] + 3 Na+ [cytosol]
   Genes: SLC6A12 Closed in the default model.

182. 2-Methylbutyrylglycine Transport, Extracellular
   chloride [cytosol] + 3 Na+ [cytosol] + 2-methylbutyrylglycine [cytosol] => chloride [extracellular] + 3 Na+ [extracellular] + 2-methylbutyrylglycine [extracellular]
   Genes: SLC6A5
   Evidence: PMID 16899062, 2345678, 15817498, 12719981 Closed in the default model.

183. MAR05455
   chloride [extracellular] + glycine [extracellular] + 2 Na+ [extracellular] => chloride [cytosol] + glycine [cytosol] + 2 Na+ [cytosol]
   Genes: SLC6A9 or SLC6A14
   Evidence: PMID 12719981 Closed in the default model.

184. 3-Methyl-Crotonyl-Glycine Transport, Extracellular
   chloride [cytosol] + 3 Na+ [cytosol] + 3-methylcrotonoylglycine [cytosol] => chloride [extracellular] + 3 Na+ [extracellular] + 3-methylcrotonoylglycine [extracellular]
   Genes: SLC6A5
   Evidence: PMID 20649585, 12719981 Closed in the default model.

185. MAR05457
   chloride [extracellular] + glycine [extracellular] + 3 Na+ [extracellular] => chloride [cytosol] + glycine [cytosol] + 3 Na+ [cytosol]
   Genes: SLC6A5 Closed in the default model.

186. Isovalerylglycine Transport, Extracellular
   chloride [cytosol] + 3 Na+ [cytosol] + isovalerylglycine [cytosol] <=> chloride [extracellular] + 3 Na+ [extracellular] + isovalerylglycine [extracellular]
   Genes: SLC6A5
   Evidence: PMID 20649585, 12719981

187. MAR06058
   chloride [extracellular] => chloride [cytosol]
   Genes: SLC26A7 or SLC26A9
   Evidence: PMID 12811560 Closed in the default model.

188. CLCFTRtm
   chloride [cytosol] => chloride [mitochondria] Closed in the default model.

189. Chloride Hydroxide Mitochondrial Transport
   hydroxide [cytosol] + chloride [mitochondria] => chloride [cytosol] + hydroxide [mitochondria] Closed in the default model.

190. MAR08745
   hydroxide [cytosol] + thiamin-P [mitochondria] <=> hydroxide [mitochondria] + thiamin-P [cytosol]

191. MAR08747
   2 hydroxide [mitochondria] + thiamin-PP [cytosol] => 2 hydroxide [cytosol] + thiamin-PP [mitochondria]

192. MAR06533
   2 chloride [extracellular] + hydroxide [cytosol] => 2 chloride [cytosol] + hydroxide [extracellular]
   Genes: SLC26A6

193. MAR07682
   5-formyl-THF [cytosol] + hydroxide [extracellular] <=> 5-formyl-THF [extracellular] + hydroxide [cytosol]
   Genes: SLC19A1
   Evidence: PMID 9602167

194. 5-Formyltetrahydrofolate Transport via Anion Exchange
   5-formyl-THF [extracellular] + H2O [cytosol] <=> 5-formyl-THF [cytosol] + H2O [extracellular]
   Genes: SLC19A1
   Evidence: PMID 11375437, 14770311

195. MAR07683
   5-methyl-THF [cytosol] + hydroxide [extracellular] <=> 5-methyl-THF [extracellular] + hydroxide [cytosol]
   Genes: SLC19A1
   Evidence: PMID 9602167

196. 5-Methyltetrahydrofolate Transport via Anion Exchange
   5-methyl-THF [extracellular] + H2O [cytosol] <=> 5-methyl-THF [cytosol] + H2O [extracellular]
   Genes: SLC19A1
   Evidence: PMID 11375437, 14770311

197. MAR03916
   5-methyl-THF [cytosol] => 5-methyl-THF [extracellular]
   Genes: FOLR1 or FOLR3 Closed in the default model.

198. MAR07684
   folate [cytosol] + hydroxide [extracellular] <=> folate [extracellular] + hydroxide [cytosol]
   Genes: SLC19A1
   Evidence: PMID 9602167

199. MAR05007
   folate [extracellular] => folate [cytosol]
   Genes: FOLR1 or FOLR3 or FOLR2
   Evidence: PMID 14739191, 14977409, 14998787, 16109384, 16171773, 16750224 Closed in the default model.

200. MAR05006
   folate [cytosol] => folate [mitochondria]
   Evidence: PMID 14739191, 14977409, 14998787, 16109384, 16171773, 16750224

201. Folate Transport via Anion Antiport, EC 3.1.3.11
   folate [extracellular] + H2O [cytosol] <=> folate [cytosol] + H2O [extracellular]
   Genes: SLC19A1
   Evidence: PMID 11375437, 14770311

202. Folate Transport by ABCa11
   ATP [cytosol] + folate [cytosol] + H2O [cytosol] => ADP [cytosol] + folate [extracellular] + H+ [cytosol] + Pi [cytosol]
   Genes: ABCB4 or ABCC2 or ABCC1 or ABCC5 or ABCG2 or ABCC11 or ABCC4 Closed in the default model.

203. Transport of Folate
   folate [extracellular] + H+ [extracellular] => folate [cytosol] + H+ [cytosol]
   Genes: SLC46A1
   Evidence: PMID 19762432 Closed in the default model.

204. Folate Transport by Oats
   folate [extracellular] + sulfate [cytosol] <=> folate [cytosol] + sulfate [extracellular]
   Genes: SLC22A7 or SLC22A8 or SLC22A11

205. MAR04946
   2 HCO3- [cytosol] + sulfate [extracellular] => 2 HCO3- [extracellular] + sulfate [cytosol]
   Genes: SLC26A3 or SLC26A8 or SLC26A1 or SLC26A7 or SLC26A2 or SLC26A9 or SLC26A11
   Evidence: PMID 12759755 Closed in the default model.

206. Transport of Phosphoenolpyruvate, EC 1.5.1.2
   HCO3- [extracellular] + PEP [cytosol] <=> HCO3- [cytosol] + PEP [extracellular]

207. MAR01900
   HCO3- [cytosol] + noradrenaline [extracellular] + S-glutathionyl-ethacrynic acid [cytosol] => HCO3- [extracellular] + noradrenaline [cytosol] + S-glutathionyl-ethacrynic acid [extracellular]
   Genes: SLC7A9 or SLCO1A2 or SLCO1B3
   Evidence: PMID 14579113 Closed in the default model.

208. Transport of Deoxycholate, Antiport with Bicarbonate
   3alpha,12alpha-dihydroxy-5beta-cholanate [cytosol] + HCO3- [extracellular] => HCO3- [cytosol] + 3alpha,12alpha-dihydroxy-5beta-cholanate [extracellular]
   Evidence: PMID 9334206 Closed in the default model.

209. MAR01901
   glutathionyl-leukotriene C4 [cytosol] + HCO3- [cytosol] + serotonin [extracellular] => glutathionyl-leukotriene C4 [extracellular] + HCO3- [extracellular] + serotonin [cytosol]
   Genes: SLC7A9 or SLCO1A2 or SLCO1B3
   Evidence: PMID 14579113 Closed in the default model.

210. Transport of Taurodeoxycholate, Antiport with Bicarbonate
   HCO3- [extracellular] + taurodeoxycholate [cytosol] => HCO3- [cytosol] + taurodeoxycholate [extracellular]
   Evidence: PMID 9334206 Closed in the default model.

211. MAR01902
   HCO3- [cytosol] + serotonin [extracellular] + S-glutathionyl-2-4-dinitrobenzene [cytosol] => HCO3- [extracellular] + serotonin [cytosol] + S-glutathionyl-2-4-dinitrobenzene [extracellular]
   Genes: SLC7A9 or SLCO1A2 or SLCO1B3
   Evidence: PMID 14579113 Closed in the default model.

212. Transport of 5Beta-Cholestane-3Alpha, 7Alpha, 12Alpha, 24S, 25-Pentol, Atiport with Bicarbonate
   HCO3- [extracellular] + 5beta-cholestane-3alpha,7alpha,12alpha,24s,25-pentol [cytosol] => HCO3- [cytosol] + 5beta-cholestane-3alpha,7alpha,12alpha,24s,25-pentol [extracellular]
   Evidence: PMID 9334206 Closed in the default model.

213. MAR01903
   HCO3- [cytosol] + serotonin [extracellular] + S-glutathionyl-ethacrynic acid [cytosol] => HCO3- [extracellular] + serotonin [cytosol] + S-glutathionyl-ethacrynic acid [extracellular]
   Genes: SLC7A9 or SLCO1A2 or SLCO1B3
   Evidence: PMID 14579113 Closed in the default model.

214. Malonate Transport, Antiport with Bicarbonate
   HCO3- [extracellular] + malonate [cytosol] => HCO3- [cytosol] + malonate [extracellular]
   Evidence: PMID 3627105 Closed in the default model.

215. MAR01904
   acetylcholine [extracellular] + glutathionyl-leukotriene C4 [cytosol] + HCO3- [cytosol] => acetylcholine [cytosol] + glutathionyl-leukotriene C4 [extracellular] + HCO3- [extracellular]
   Genes: SLC7A9 or SLCO1A2 or SLCO1B3
   Evidence: PMID 14579113 Closed in the default model.

216. MAR06245
   acetylcholine [cytosol] => acetylcholine [extracellular]
   Genes: SLC22A2 or SLC22A3 or SLC22A1
   Evidence: PMID 12883891 Closed in the default model.

217. MAR01905
   acetylcholine [extracellular] + HCO3- [cytosol] + S-glutathionyl-2-4-dinitrobenzene [cytosol] => acetylcholine [cytosol] + HCO3- [extracellular] + S-glutathionyl-2-4-dinitrobenzene [extracellular]
   Genes: SLC7A9 or SLCO1A2 or SLCO1B3
   Evidence: PMID 14579113 Closed in the default model.

218. MAR07681
   3 acetylcholine [cytosol] + 2 ATP [cytosol] + 2 H2O [cytosol] => 3 acetylcholine [extracellular] + 2 ADP [cytosol] + 2 H+ [cytosol] + 2 Pi [cytosol]
   Genes: SLC18A3 Closed in the default model.

219. MAR01906
   acetylcholine [extracellular] + HCO3- [cytosol] + S-glutathionyl-ethacrynic acid [cytosol] => acetylcholine [cytosol] + HCO3- [extracellular] + S-glutathionyl-ethacrynic acid [extracellular]
   Genes: SLC7A9 or SLCO1A2 or SLCO1B3
   Evidence: PMID 14579113 Closed in the default model.

220. MAR08363
   acetylcholine [cytosol] => acetylcholine [nucleus] Closed in the default model.

221. Acetylcholine Secretion via Secretory Vesicle (ATP Driven)
   acetylcholine [cytosol] + ATP [cytosol] + H2O [cytosol] => acetylcholine [extracellular] + ADP [cytosol] + H+ [cytosol] + Pi [cytosol]
   Genes: SLC18A3
   Evidence: PMID 12827358, 15383652 Closed in the default model.

222. MAR06216
   acetylcholine [extracellular] + GSH [cytosol] + HCO3- [cytosol] => acetylcholine [cytosol] + GSH [extracellular] + HCO3- [extracellular]
   Genes: SLCO1A2 and SLCO1B3
   Evidence: PMID 14579113 Closed in the default model.

223. MAR01907
   dopamine [extracellular] + glutathionyl-leukotriene C4 [cytosol] + HCO3- [cytosol] => dopamine [cytosol] + glutathionyl-leukotriene C4 [extracellular] + HCO3- [extracellular]
   Genes: SLC7A9 or SLCO1A2 or SLCO1B3
   Evidence: PMID 14579113 Closed in the default model.

224. MAR06732
   dopamine [cytosol] => dopamine [extracellular]
   Genes: SLC22A2 or SLC22A3 or SLC29A4 or SLC22A1
   Evidence: PMID 12883891 Closed in the default model.

225. MAR01908
   dopamine [extracellular] + HCO3- [cytosol] + S-glutathionyl-2-4-dinitrobenzene [cytosol] => dopamine [cytosol] + HCO3- [extracellular] + S-glutathionyl-2-4-dinitrobenzene [extracellular]
   Genes: SLC7A9 or SLCO1A2 or SLCO1B3
   Evidence: PMID 14579113 Closed in the default model.

226. MAR07636
   2 ATP [cytosol] + 3 dopamine [cytosol] + 2 H2O [cytosol] => 2 ADP [cytosol] + 3 dopamine [extracellular] + 2 H+ [cytosol] + 2 Pi [cytosol]
   Genes: SLC18A1 or SLC18A2 Closed in the default model.

227. MAR01909
   dopamine [extracellular] + HCO3- [cytosol] + S-glutathionyl-ethacrynic acid [cytosol] => dopamine [cytosol] + HCO3- [extracellular] + S-glutathionyl-ethacrynic acid [extracellular]
   Genes: SLC7A9 or SLCO1A2 or SLCO1B3
   Evidence: PMID 14579113 Closed in the default model.

228. Secretion of Dopamine via Secretory Vesicle (ATP Driven), EC 2.1.1.6
   ATP [cytosol] + dopamine [cytosol] + H2O [cytosol] => ADP [cytosol] + dopamine [extracellular] + H+ [cytosol] + Pi [cytosol]
   Genes: SLC18A1 or SLC18A2
   Evidence: PMID 12827358, 15383652 Closed in the default model.

229. MAR06217
   dopamine [extracellular] + GSH [cytosol] + HCO3- [cytosol] => dopamine [cytosol] + GSH [extracellular] + HCO3- [extracellular]
   Genes: SLCO1A2 and SLCO1B3
   Evidence: PMID 14579113 Closed in the default model.

230. MAR06733
   dopamine [extracellular] + 2 Na+ [extracellular] => dopamine [cytosol] + 2 Na+ [cytosol]
   Genes: SLC6A2 or SLC6A3

231. MAR09614
   dopamine [extracellular] + Na+ [extracellular] => dopamine [cytosol] + Na+ [cytosol]
   Genes: SLC6A3 Closed in the default model.

232. Dopa Transport by Ent4
   dopamine [extracellular] + H+ [extracellular] => dopamine [cytosol] + H+ [cytosol]
   Genes: SLC29A4 Closed in the default model.

233. MAR04433
   glutathionyl-leukotriene C4 [cytosol] + HCO3- [cytosol] + histamine [extracellular] => glutathionyl-leukotriene C4 [extracellular] + HCO3- [extracellular] + histamine [cytosol]
   Genes: SLCO1A2 and SLCO1B3
   Evidence: PMID 14579113 Closed in the default model.

234. MAR04999
   histamine [cytosol] <=> histamine [extracellular]
   Genes: SLC22A2 or SLC22A3 or SLC22A1
   Evidence: PMID 12883891

235. MAR04434
   HCO3- [cytosol] + histamine [extracellular] + S-glutathionyl-2-4-dinitrobenzene [cytosol] => HCO3- [extracellular] + histamine [cytosol] + S-glutathionyl-2-4-dinitrobenzene [extracellular]
   Genes: SLCO1A2 and SLCO1B3
   Evidence: PMID 14579113 Closed in the default model.

236. MAR07633
   2 ATP [cytosol] + 2 H2O [cytosol] + 3 histamine [cytosol] => 2 ADP [cytosol] + 2 H+ [cytosol] + 3 histamine [extracellular] + 2 Pi [cytosol]
   Genes: SLC18A1 or SLC18A2 Closed in the default model.

237. MAR04435
   HCO3- [cytosol] + histamine [extracellular] + S-glutathionyl-ethacrynic acid [cytosol] => HCO3- [extracellular] + histamine [cytosol] + S-glutathionyl-ethacrynic acid [extracellular]
   Genes: SLCO1A2 and SLCO1B3
   Evidence: PMID 14579113 Closed in the default model.

238. Histamine Secretion via Secretory Vesicle (ATP Driven), EC 2.7.1.1
   ATP [cytosol] + H2O [cytosol] + histamine [cytosol] => ADP [cytosol] + H+ [cytosol] + histamine [extracellular] + Pi [cytosol]
   Genes: SLC18A1 or SLC18A2
   Evidence: PMID 12827358, 15383652 Closed in the default model.

239. MAR04436
   GSH [cytosol] + HCO3- [cytosol] + histamine [extracellular] => GSH [extracellular] + HCO3- [extracellular] + histamine [cytosol]
   Genes: SLCO1A2 and SLCO1B3
   Evidence: PMID 14579113 Closed in the default model.

240. S-Adenosyl-L-Methionine:Histamine N-Tele-Methyltransferase, Extracellular
   histamine + SAM => H+ + SAH + N-methylhistamine  (extracellular)
   Genes: HNMT
   Evidence: PMID 12358773

241. Facilitated Diffusion Through Uniport Oct1 into Extracellular Space, EC 3.6.3.44
   N-methylhistamine [cytosol] <=> N-methylhistamine [extracellular]
   Genes: SLC22A3
   Evidence: PMID 12883891, 16648665

242. MAR05432
   HCO3- [cytosol] + Na+ [cytosol] => HCO3- [extracellular] + Na+ [extracellular]
   Genes: SLC4A7

243. MAR05448
   HCO3- [cytosol] + 2 Na+ [cytosol] => HCO3- [extracellular] + 2 Na+ [extracellular]
   Genes: SLC4A4 or SLC4A5
   Evidence: PMID 14722772 Closed in the default model.

244. MAR06062
   glycolithocholate [extracellular] + GSH [cytosol] + HCO3- [cytosol] => glycolithocholate [cytosol] + GSH [extracellular] + HCO3- [extracellular]
   Genes: SLCO1A2 and SLCO1B3
   Evidence: PMID 11076394, 11076396, 14579113 Closed in the default model.

245. MAR06067
   GSH [cytosol] + HCO3- [cytosol] + sulfotaurolithocholate [extracellular] => GSH [extracellular] + HCO3- [extracellular] + sulfotaurolithocholate [cytosol]
   Genes: SLCO1A2 and SLCO1B3
   Evidence: PMID 11076394, 11076396, 14579113 Closed in the default model.

246. MAR06392
   ATP [cytosol] + H2O [cytosol] + sulfotaurolithocholate [cytosol] => ADP [cytosol] + H+ [cytosol] + Pi [cytosol] + sulfotaurolithocholate [extracellular]
   Genes: ABCC1
   Evidence: PMID 17404808 Closed in the default model.

247. MAR06089
   glutathionyl-leukotriene C4 [cytosol] + HCO3- [cytosol] + sulfotaurolithocholate [extracellular] => glutathionyl-leukotriene C4 [extracellular] + HCO3- [extracellular] + sulfotaurolithocholate [cytosol]
   Genes: SLCO1A2 and SLCO1B3
   Evidence: PMID 11076394, 11076396, 14579113 Closed in the default model.

248. MAR06090
   HCO3- [cytosol] + S-glutathionyl-2-4-dinitrobenzene [cytosol] + sulfotaurolithocholate [extracellular] => HCO3- [extracellular] + S-glutathionyl-2-4-dinitrobenzene [extracellular] + sulfotaurolithocholate [cytosol]
   Genes: SLCO1A2 and SLCO1B3
   Evidence: PMID 11076394, 11076396, 14579113 Closed in the default model.

249. MAR06091
   HCO3- [cytosol] + S-glutathionyl-ethacrynic acid [cytosol] + sulfotaurolithocholate [extracellular] => HCO3- [extracellular] + S-glutathionyl-ethacrynic acid [extracellular] + sulfotaurolithocholate [cytosol]
   Genes: SLCO1A2 and SLCO1B3
   Evidence: PMID 11076394, 11076396, 14579113 Closed in the default model.

250. MAR09621
   Na+ [extracellular] + sulfotaurolithocholate [extracellular] => Na+ [cytosol] + sulfotaurolithocholate [cytosol]
   Genes: SLC10A6

251. MAR06068
   glutathionyl-leukotriene C4 [cytosol] + HCO3- [cytosol] + lithocholate [extracellular] => glutathionyl-leukotriene C4 [extracellular] + HCO3- [extracellular] + lithocholate [cytosol]
   Genes: SLCO1A2 and SLCO1B3
   Evidence: PMID 11076394, 11076396, 14579113 Closed in the default model.

252. Transport of Lithocholate, Active Transport, EC 6.3.2.11
   ATP [cytosol] + H2O [cytosol] + lithocholate [cytosol] => ADP [cytosol] + H+ [cytosol] + lithocholate [extracellular] + Pi [cytosol]
   Genes: ABCB11 or ABCC3 or ABCC11
   Evidence: PMID 19498215 Closed in the default model.

253. MAR06069
   HCO3- [cytosol] + lithocholate [extracellular] + S-glutathionyl-2-4-dinitrobenzene [cytosol] => HCO3- [extracellular] + lithocholate [cytosol] + S-glutathionyl-2-4-dinitrobenzene [extracellular]
   Genes: SLCO1A2 and SLCO1B3
   Evidence: PMID 11076394, 11076396, 14579113 Closed in the default model.

254. Transport of Lithocholate, Sodium Symport
   lithocholate [cytosol] + Na+ [cytosol] <=> lithocholate [extracellular] + Na+ [extracellular]
   Genes: SLC10A1
   Evidence: PMID 19498215

255. MAR06070
   HCO3- [cytosol] + lithocholate [extracellular] + S-glutathionyl-ethacrynic acid [cytosol] => HCO3- [extracellular] + lithocholate [cytosol] + S-glutathionyl-ethacrynic acid [extracellular]
   Genes: SLCO1A2 and SLCO1B3
   Evidence: PMID 11076394, 11076396, 14579113 Closed in the default model.

256. Transport of Lithocholate, Intracellular
   lithocholate [peroxisome] <=> lithocholate [cytosol]

257. MAR06071
   glutathionyl-leukotriene C4 [cytosol] + HCO3- [cytosol] + taurolithocholate [extracellular] => glutathionyl-leukotriene C4 [extracellular] + HCO3- [extracellular] + taurolithocholate [cytosol]
   Genes: SLCO1A2 and SLCO1B3
   Evidence: PMID 11076394, 11076396, 14579113 Closed in the default model.

258. Transprot of Taurolithocholate, Peroxisomal
   taurolithocholate [cytosol] <=> taurolithocholate [peroxisome]

259. MAR06072
   HCO3- [cytosol] + S-glutathionyl-2-4-dinitrobenzene [cytosol] + taurolithocholate [extracellular] => HCO3- [extracellular] + S-glutathionyl-2-4-dinitrobenzene [extracellular] + taurolithocholate [cytosol]
   Genes: SLCO1A2 and SLCO1B3
   Evidence: PMID 11076394, 11076396, 14579113 Closed in the default model.

260. MAR06073
   HCO3- [cytosol] + S-glutathionyl-ethacrynic acid [cytosol] + taurolithocholate [extracellular] => HCO3- [extracellular] + S-glutathionyl-ethacrynic acid [extracellular] + taurolithocholate [cytosol]
   Genes: SLCO1A2 and SLCO1B3
   Evidence: PMID 11076394, 11076396, 14579113 Closed in the default model.

261. MAR06074
   glutathionyl-leukotriene C4 [cytosol] + glycolithocholate [extracellular] + HCO3- [cytosol] => glutathionyl-leukotriene C4 [extracellular] + glycolithocholate [cytosol] + HCO3- [extracellular]
   Genes: SLCO1A2 and SLCO1B3
   Evidence: PMID 11076394, 11076396, 14579113 Closed in the default model.

262. MAR06075
   glycolithocholate [extracellular] + HCO3- [cytosol] + S-glutathionyl-2-4-dinitrobenzene [cytosol] => glycolithocholate [cytosol] + HCO3- [extracellular] + S-glutathionyl-2-4-dinitrobenzene [extracellular]
   Genes: SLCO1A2 and SLCO1B3
   Evidence: PMID 11076394, 11076396, 14579113 Closed in the default model.

263. MAR06076
   glycolithocholate [extracellular] + HCO3- [cytosol] + S-glutathionyl-ethacrynic acid [cytosol] => glycolithocholate [cytosol] + HCO3- [extracellular] + S-glutathionyl-ethacrynic acid [extracellular]
   Genes: SLCO1A2 and SLCO1B3
   Evidence: PMID 11076394, 11076396, 14579113 Closed in the default model.

264. MAR06077
   glutathionyl-leukotriene C4 [cytosol] + HCO3- [cytosol] + ursodeoxycholate [extracellular] => glutathionyl-leukotriene C4 [extracellular] + HCO3- [extracellular] + ursodeoxycholate [cytosol]
   Genes: SLCO1A2 and SLCO1B3
   Evidence: PMID 11076394, 11076396, 14579113 Closed in the default model.

265. Transport of Bile Acid, Ursodeoxycholate, Active Transport
   ATP [cytosol] + H2O [cytosol] + ursodeoxycholate [cytosol] => ADP [cytosol] + H+ [cytosol] + Pi [cytosol] + ursodeoxycholate [extracellular]
   Genes: ABCC2 or ABCB11 or ABCC3 or ABCC4
   Evidence: PMID 19498215 Closed in the default model.

266. MAR06078
   HCO3- [cytosol] + S-glutathionyl-2-4-dinitrobenzene [cytosol] + ursodeoxycholate [extracellular] => HCO3- [extracellular] + S-glutathionyl-2-4-dinitrobenzene [extracellular] + ursodeoxycholate [cytosol]
   Genes: SLCO1A2 and SLCO1B3
   Evidence: PMID 11076394, 11076396, 14579113 Closed in the default model.

267. MAR06079
   HCO3- [cytosol] + S-glutathionyl-ethacrynic acid [cytosol] + ursodeoxycholate [extracellular] => HCO3- [extracellular] + S-glutathionyl-ethacrynic acid [extracellular] + ursodeoxycholate [cytosol]
   Genes: SLCO1A2 and SLCO1B3
   Evidence: PMID 11076394, 11076396, 14579113 Closed in the default model.

268. Ursodeoxycholic acid transport via bicarbonate countertransport
   HCO3- [cytosol] + ursodeoxycholate [extracellular] => HCO3- [extracellular] + ursodeoxycholate [cytosol]
   Genes: SLCO1B3 or SLCO1B1 or SLC51A or SLC51B
   Evidence: PMID 25210150, 26579438 Closed in the default model.

269. Ursodeoxycholic acid transport via sodium cotransport
   2 Na+ [extracellular] + ursodeoxycholate [extracellular] => 2 Na+ [cytosol] + ursodeoxycholate [cytosol]
   Genes: SLC10A1 or SLC10A2
   Evidence: PMID 25210150, 26579438 Closed in the default model.

270. MAR06080
   glutathionyl-leukotriene C4 [cytosol] + HCO3- [cytosol] + tauroursodeoxycholate [extracellular] => glutathionyl-leukotriene C4 [extracellular] + HCO3- [extracellular] + tauroursodeoxycholate [cytosol]
   Genes: SLCO1A2 and SLCO1B3
   Evidence: PMID 11076394, 11076396, 14579113 Closed in the default model.

271. MAR06081
   HCO3- [cytosol] + S-glutathionyl-2-4-dinitrobenzene [cytosol] + tauroursodeoxycholate [extracellular] => HCO3- [extracellular] + S-glutathionyl-2-4-dinitrobenzene [extracellular] + tauroursodeoxycholate [cytosol]
   Genes: SLCO1A2 and SLCO1B3
   Evidence: PMID 11076394, 11076396, 14579113 Closed in the default model.

272. MAR06082
   HCO3- [cytosol] + S-glutathionyl-ethacrynic acid [cytosol] + tauroursodeoxycholate [extracellular] => HCO3- [extracellular] + S-glutathionyl-ethacrynic acid [extracellular] + tauroursodeoxycholate [cytosol]
   Genes: SLCO1A2 and SLCO1B3
   Evidence: PMID 11076394, 11076396, 14579113 Closed in the default model.

273. MAR06083
   glutathionyl-leukotriene C4 [cytosol] + glycoursodeoxycholate [extracellular] + HCO3- [cytosol] => glutathionyl-leukotriene C4 [extracellular] + glycoursodeoxycholate [cytosol] + HCO3- [extracellular]
   Genes: SLCO1A2 and SLCO1B3
   Evidence: PMID 11076394, 11076396, 14579113 Closed in the default model.

274. MAR06084
   glycoursodeoxycholate [extracellular] + HCO3- [cytosol] + S-glutathionyl-2-4-dinitrobenzene [cytosol] => glycoursodeoxycholate [cytosol] + HCO3- [extracellular] + S-glutathionyl-2-4-dinitrobenzene [extracellular]
   Genes: SLCO1A2 and SLCO1B3
   Evidence: PMID 11076394, 11076396, 14579113 Closed in the default model.

275. MAR06085
   glycoursodeoxycholate [extracellular] + HCO3- [cytosol] + S-glutathionyl-ethacrynic acid [cytosol] => glycoursodeoxycholate [cytosol] + HCO3- [extracellular] + S-glutathionyl-ethacrynic acid [extracellular]
   Genes: SLCO1A2 and SLCO1B3
   Evidence: PMID 11076394, 11076396, 14579113 Closed in the default model.

276. MAR06086
   glutathionyl-leukotriene C4 [cytosol] + HCO3- [cytosol] + sulfoglycolithocholate [extracellular] => glutathionyl-leukotriene C4 [extracellular] + HCO3- [extracellular] + sulfoglycolithocholate [cytosol]
   Genes: SLCO1A2 and SLCO1B3
   Evidence: PMID 11076394, 11076396, 14579113 Closed in the default model.

277. MAR06087
   HCO3- [cytosol] + S-glutathionyl-2-4-dinitrobenzene [cytosol] + sulfoglycolithocholate [extracellular] => HCO3- [extracellular] + S-glutathionyl-2-4-dinitrobenzene [extracellular] + sulfoglycolithocholate [cytosol]
   Genes: SLCO1A2 and SLCO1B3
   Evidence: PMID 11076394, 11076396, 14579113 Closed in the default model.

278. MAR06088
   HCO3- [cytosol] + S-glutathionyl-ethacrynic acid [cytosol] + sulfoglycolithocholate [extracellular] => HCO3- [extracellular] + S-glutathionyl-ethacrynic acid [extracellular] + sulfoglycolithocholate [cytosol]
   Genes: SLCO1A2 and SLCO1B3
   Evidence: PMID 11076394, 11076396, 14579113 Closed in the default model.

279. MAR06092
   glutathionyl-leukotriene C4 [cytosol] + HCO3- [cytosol] + sulfochenodeoxycholate [extracellular] => glutathionyl-leukotriene C4 [extracellular] + HCO3- [extracellular] + sulfochenodeoxycholate [cytosol]
   Genes: SLCO1A2 and SLCO1B3
   Evidence: PMID 11076394, 11076396, 14579113 Closed in the default model.

280. Transport of Bile Acid, Sulfochenodeoxycholate, Active Transport
   ATP [cytosol] + H2O [cytosol] + sulfochenodeoxycholate [cytosol] => ADP [cytosol] + H+ [cytosol] + Pi [cytosol] + sulfochenodeoxycholate [extracellular]
   Genes: ABCC2 or ABCC3 or ABCG2 or ABCC4
   Evidence: PMID 19498215 Closed in the default model.

281. MAR05439
   2 Na+ [extracellular] + sulfochenodeoxycholate [extracellular] => 2 Na+ [cytosol] + sulfochenodeoxycholate [cytosol]
   Genes: SLC10A1 or SLC10A2
   Evidence: PMID 11076396, 11819755, 17404808, 6384004 Closed in the default model.

282. MAR06093
   HCO3- [cytosol] + S-glutathionyl-2-4-dinitrobenzene [cytosol] + sulfochenodeoxycholate [extracellular] => HCO3- [extracellular] + S-glutathionyl-2-4-dinitrobenzene [extracellular] + sulfochenodeoxycholate [cytosol]
   Genes: SLCO1A2 and SLCO1B3
   Evidence: PMID 11076394, 11076396, 14579113 Closed in the default model.

283. Chenodeoxycholic acid 3-sulfate transport via bicarbonate countertransport
   HCO3- [cytosol] + sulfochenodeoxycholate [extracellular] => HCO3- [extracellular] + sulfochenodeoxycholate [cytosol]
   Genes: SLCO1B3 or SLCO1B1
   Evidence: PMID 19131563 Closed in the default model.

284. MAR06095
   bilirubin [extracellular] + GSH [cytosol] + HCO3- [cytosol] => bilirubin [cytosol] + GSH [extracellular] + HCO3- [extracellular]
   Genes: SLCO1A2 and SLCO1B3
   Evidence: PMID 11076394, 11076396, 14579113 Closed in the default model.

285. MAR06096
   HCO3- [cytosol] + thyroxine [extracellular] => HCO3- [extracellular] + thyroxine [cytosol]
   Genes: SLCO1A2 or SLCO4A1 or SLCO1B1 or SLCO1C1 Closed in the default model.

286. MAR06055
   thyroxine [cytosol] => thyroxine [extracellular]
   Genes: SLCO4A1 or SLCO1B1 or SLCO1C1 or SLC16A2 or SLCO3A1
   Evidence: PMID 12883891, 12856180, 11023036, 1554704, 18021224, 4553030, 793184, 8725559, 8781017, 12739169 Closed in the default model.

287. MAR06111
   glutathionyl-leukotriene C4 [cytosol] + HCO3- [cytosol] + thyroxine [extracellular] => glutathionyl-leukotriene C4 [extracellular] + HCO3- [extracellular] + thyroxine [cytosol]
   Genes: SLCO1A2 and SLCO1B3
   Evidence: PMID 14579113, 11076396 Closed in the default model.

288. MAR06112
   HCO3- [cytosol] + S-glutathionyl-2-4-dinitrobenzene [cytosol] + thyroxine [extracellular] => HCO3- [extracellular] + S-glutathionyl-2-4-dinitrobenzene [extracellular] + thyroxine [cytosol]
   Genes: SLCO1A2 and SLCO1B3
   Evidence: PMID 14579113, 11076396 Closed in the default model.

289. MAR06113
   HCO3- [cytosol] + S-glutathionyl-ethacrynic acid [cytosol] + thyroxine [extracellular] => HCO3- [extracellular] + S-glutathionyl-ethacrynic acid [extracellular] + thyroxine [cytosol]
   Genes: SLCO1A2 and SLCO1B3
   Evidence: PMID 14579113, 11076396 Closed in the default model.

290. MAR06098
   HCO3- [cytosol] + triiodothyronine [extracellular] => HCO3- [extracellular] + triiodothyronine [cytosol]
   Genes: SLCO1A2 or SLCO4A1 or SLCO1B3 or SLCO1B1 or SLCO1C1 Closed in the default model.

291. MAR06056
   triiodothyronine [cytosol] => triiodothyronine [extracellular]
   Genes: SLC16A2
   Evidence: PMID 12883891, 12856180, 11023036, 1554704, 18021224, 4553030, 793184, 8725559, 8781017, 12739169 Closed in the default model.

292. MAR06114
   glutathionyl-leukotriene C4 [cytosol] + HCO3- [cytosol] + triiodothyronine [extracellular] => glutathionyl-leukotriene C4 [extracellular] + HCO3- [extracellular] + triiodothyronine [cytosol]
   Genes: SLCO1A2 and SLCO1B3
   Evidence: PMID 14579113, 11076396 Closed in the default model.

293. MAR06797
   triiodothyronine [cytosol] <=> triiodothyronine [endoplasmic reticulum]

294. MAR06115
   HCO3- [cytosol] + S-glutathionyl-2-4-dinitrobenzene [cytosol] + triiodothyronine [extracellular] => HCO3- [extracellular] + S-glutathionyl-2-4-dinitrobenzene [extracellular] + triiodothyronine [cytosol]
   Genes: SLCO1A2 and SLCO1B3
   Evidence: PMID 14579113, 11076396 Closed in the default model.

295. MAR06116
   HCO3- [cytosol] + S-glutathionyl-ethacrynic acid [cytosol] + triiodothyronine [extracellular] => HCO3- [extracellular] + S-glutathionyl-ethacrynic acid [extracellular] + triiodothyronine [cytosol]
   Genes: SLCO1A2 and SLCO1B3
   Evidence: PMID 14579113, 11076396 Closed in the default model.

296. MAR06100
   GSH [cytosol] + HCO3- [cytosol] + reverse triiodthyronine [extracellular] => GSH [extracellular] + HCO3- [extracellular] + reverse triiodthyronine [cytosol]
   Genes: SLCO1A2 and SLCO1B3
   Evidence: PMID 11076394, 11076396, 14579113 Closed in the default model.

297. MAR06257
   reverse triiodthyronine [cytosol] => reverse triiodthyronine [extracellular]
   Genes: SLCO4A1 or SLCO1B1 or SLCO1C1
   Evidence: PMID 12883891, 12856180, 11023036, 1554704, 18021224, 4553030, 793184, 8725559, 8781017, 12739169 Closed in the default model.

298. MAR06117
   glutathionyl-leukotriene C4 [cytosol] + HCO3- [cytosol] + reverse triiodthyronine [extracellular] => glutathionyl-leukotriene C4 [extracellular] + HCO3- [extracellular] + reverse triiodthyronine [cytosol]
   Genes: SLCO1A2 and SLCO1B3
   Evidence: PMID 14579113, 11076396 Closed in the default model.

299. MAR06118
   HCO3- [cytosol] + reverse triiodthyronine [extracellular] + S-glutathionyl-2-4-dinitrobenzene [cytosol] => HCO3- [extracellular] + reverse triiodthyronine [cytosol] + S-glutathionyl-2-4-dinitrobenzene [extracellular]
   Genes: SLCO1A2 and SLCO1B3
   Evidence: PMID 14579113, 11076396 Closed in the default model.

300. MAR06101
   HCO3- [cytosol] + prostaglandin E2 [extracellular] => HCO3- [extracellular] + prostaglandin E2 [cytosol]
   Genes: SLCO1A2 or SLCO4A1 or SLCO2A1 or SLCO3A1 Closed in the default model.

301. MAR08935
   ATP [cytosol] + H2O [cytosol] + prostaglandin E2 [cytosol] => ADP [cytosol] + H+ [cytosol] + Pi [cytosol] + prostaglandin E2 [extracellular]
   Genes: ABCC4 Closed in the default model.

302. MAR06102
   GSH [cytosol] + HCO3- [cytosol] + prostaglandin E2 [extracellular] => GSH [extracellular] + HCO3- [extracellular] + prostaglandin E2 [cytosol]
   Genes: SLCO1A2 and SLCO1B3
   Evidence: PMID 11076394, 11076396, 14579113 Closed in the default model.

303. Transport of Prostaglandin E2, Endoplasmatic Reticulum, EC 6.2.1.2
   prostaglandin E2 [endoplasmic reticulum] <=> prostaglandin E2 [cytosol]

304. MAR06121
   HCO3- [cytosol] + prostaglandin E2 [extracellular] + S-glutathionyl-2-4-dinitrobenzene [cytosol] => HCO3- [extracellular] + prostaglandin E2 [cytosol] + S-glutathionyl-2-4-dinitrobenzene [extracellular]
   Genes: SLCO1A2 and SLCO1B3
   Evidence: PMID 14579113, 11076396 Closed in the default model.

305. MAR06122
   HCO3- [cytosol] + prostaglandin E2 [extracellular] + S-glutathionyl-ethacrynic acid [cytosol] => HCO3- [extracellular] + prostaglandin E2 [cytosol] + S-glutathionyl-ethacrynic acid [extracellular]
   Genes: SLCO1A2 and SLCO1B3
   Evidence: PMID 14579113, 11076396 Closed in the default model.

306. MAR06246
   prostaglandin E2 [extracellular] => prostaglandin E2 [cytosol]
   Genes: SLC22A2 or SLC22A3 or SLCO2A1 or SLC22A1 or SLCO3A1
   Evidence: PMID 12883891, 12856180, 11023036, 1554704, 18021224, 4553030, 793184, 8725559, 8781017, 12739169

307. MAR06104
   bilirubin-bisglucuronoside [extracellular] + GSH [cytosol] + HCO3- [cytosol] => bilirubin-bisglucuronoside [cytosol] + GSH [extracellular] + HCO3- [extracellular]
   Genes: SLCO1B1
   Evidence: PMID 11076394, 11076396, 14579113 Closed in the default model.

308. MAR06250
   bilirubin-bisglucuronoside [cytosol] <=> bilirubin-bisglucuronoside [extracellular]
   Genes: SLC22A10
   Evidence: PMID 12883891, 12856180, 11023036, 1554704, 18021224, 4553030, 793184, 8725559, 8781017, 12739169

309. MAR06136
   bilirubin-bisglucuronoside [extracellular] + glutathionyl-leukotriene C4 [cytosol] + HCO3- [cytosol] => bilirubin-bisglucuronoside [cytosol] + glutathionyl-leukotriene C4 [extracellular] + HCO3- [extracellular]
   Genes: SLCO1B1
   Evidence: PMID 14579113, 11076396 Closed in the default model.

310. Glucuronidated Compound Transport
   bilirubin-bisglucuronoside [cytosol] <=> bilirubin-bisglucuronoside [endoplasmic reticulum]

311. MAR01895
   ATP [endoplasmic reticulum] + bilirubin-bisglucuronoside [endoplasmic reticulum] + H2O [endoplasmic reticulum] => ADP [endoplasmic reticulum] + bilirubin-bisglucuronoside [extracellular] + H+ [endoplasmic reticulum] + Pi [endoplasmic reticulum]
   Genes: ABCC2 or ABCC1 or ABCC3
   Evidence: PMID 16983557, 16847695 Closed in the default model.

312. MAR06137
   bilirubin-bisglucuronoside [extracellular] + HCO3- [cytosol] + S-glutathionyl-2-4-dinitrobenzene [cytosol] => bilirubin-bisglucuronoside [cytosol] + HCO3- [extracellular] + S-glutathionyl-2-4-dinitrobenzene [extracellular]
   Genes: SLCO1B1
   Evidence: PMID 14579113, 11076396 Closed in the default model.

313. MAR06138
   bilirubin-bisglucuronoside [extracellular] + HCO3- [cytosol] + S-glutathionyl-ethacrynic acid [cytosol] => bilirubin-bisglucuronoside [cytosol] + HCO3- [extracellular] + S-glutathionyl-ethacrynic acid [extracellular]
   Genes: SLCO1B1
   Evidence: PMID 14579113, 11076396 Closed in the default model.

314. MAR08631
   bilirubin-bisglucuronoside [extracellular] + HCO3- [cytosol] => bilirubin-bisglucuronoside [cytosol] + HCO3- [extracellular]
   Genes: SLCO1B1 Closed in the default model.

315. MAR06105
   GSH [cytosol] + HCO3- [cytosol] + thromboxane B2 [extracellular] => GSH [extracellular] + HCO3- [extracellular] + thromboxane B2 [cytosol]
   Genes: SLCO1B1
   Evidence: PMID 11076394, 11076396, 14579113 Closed in the default model.

Subsystem: Transport reactions